Nucleotide salvage pathway in Ureaplasma parvum serovar 3 str ATCC 27815
Subsystem of AGORA2 Ureaplasma parvum serovar 3 str ATCC 27815, a genome-scale metabolic model of Ureaplasma parvum serovar 3 str ATCC 27815, version 2.01. It holds 4 reactions and 3 genes.

1. Adenine Phosphoribosyltransferase, EC 2.4.2.7, 2.4.2.8
   Adenine + 5-Phospho-alpha-D-ribose 1-diphosphate -> AMP + Diphosphate  (cytosol)
   Genes: UPA3_RS02530 [WP_006688428.1] or UPA3_RS02530

2. Guanine Phosphoribosyltransferase, EC 2.4.2.22, 2.4.2.7, 2.4.2.8
   Guanine + 5-Phospho-alpha-D-ribose 1-diphosphate -> GMP + Diphosphate  (cytosol)
   Genes: hpt [UPA3_RS00545]

3. Hypoxanthine Phosphoribosyltransferase (Hypoxanthine), EC 2.4.2.8
   Hypoxanthine + 5-Phospho-alpha-D-ribose 1-diphosphate -> IMP + Diphosphate  (cytosol)
   Genes: hpt [UPA3_RS00545]

4. uracil phosphoribosyltransferase, EC 2.4.2.9
   5-Phospho-alpha-D-ribose 1-diphosphate + uracil -> Diphosphate + UMP  (cytosol)
   Genes: unknown gene and (upp [UPA3_RS00625] or upp [WP_006688866.1])